# Biosynthesis of secondary metabolites - Staphylococcus debuckii (part 1 of 2)
KEGG pathway sdb01110
Organism: Staphylococcus debuckii (Prokaryotes > Bacteria > Bacilli > Staphylococcus)
Derived from the reference map by orthology, which does not show that the pathway is active here.
Class: Pathway map

## Valine/isoleucine biosynthesis, pyruvate => valine / 2-oxobutanoate => isoleucine (module M00019, complete in this genome)
(1) Pyruvate <=> (S)-2-Acetolactate. (S)-2-Acetolactate + CO2 <=> 2 Pyruvate (R00226, EC 2.2.1.6). Catalysed by acetolactate synthase I/II/III large subunit: ilvB (CNQ82_09695); acetolactate synthase I/III small subunit: ilvN (CNQ82_09700).
(2) (S)-2-Acetolactate <=> 3-Hydroxy-3-methyl-2-oxobutanoic acid (R05071, EC 1.1.1.86). Catalysed by ketol-acid reductoisomerase: ilvC (CNQ82_09705).
(3) 3-Hydroxy-3-methyl-2-oxobutanoic acid <=> (R)-2,3-Dihydroxy-3-methylbutanoate. (R)-2,3-Dihydroxy-3-methylbutanoate + NADP+ <=> 3-Hydroxy-3-methyl-2-oxobutanoic acid + NADPH + H+ (R04440, EC 1.1.1.86). Catalysed by ketol-acid reductoisomerase: ilvC.
* Alternative to steps 2-3: (S)-2-Acetolactate => (R)-2,3-Dihydroxy-3-methylbutanoate. (R)-2,3-Dihydroxy-3-methylbutanoate + NADP+ <=> (S)-2-Acetolactate + NADPH + H+ (R04439, EC 1.1.1.86). Catalysed by ketol-acid reductoisomerase: ilvC.
(4) (R)-2,3-Dihydroxy-3-methylbutanoate <=> 3-Methyl-2-oxobutanoic acid. (R)-2,3-Dihydroxy-3-methylbutanoate <=> 3-Methyl-2-oxobutanoic acid + H2O (R04441, EC 4.2.1.9). Catalysed by dihydroxy-acid dehydratase: ilvD (CNQ82_09690).
(5) 3-Methyl-2-oxobutanoic acid <=> L-Valine. L-Valine + 2-Oxoglutarate <=> 3-Methyl-2-oxobutanoic acid + L-Glutamate (R01214, EC 2.6.1.42). Catalysed by branched-chain amino acid aminotransferase: CNQ82_12905.
(6) New starting compound: 2-Oxobutanoate <=> (S)-2-Aceto-2-hydroxybutanoate. Pyruvate + 2-Oxobutanoate <=> (S)-2-Aceto-2-hydroxybutanoate + CO2 (R08648, EC 2.2.1.6). Catalysed by acetolactate synthase I/II/III large subunit: ilvB; acetolactate synthase I/III small subunit: ilvN.
(7) (S)-2-Aceto-2-hydroxybutanoate <=> (R)-3-Hydroxy-3-methyl-2-oxopentanoate (R05069, EC 1.1.1.86). Catalysed by ketol-acid reductoisomerase: ilvC.
(8) (R)-3-Hydroxy-3-methyl-2-oxopentanoate <=> (R)-2,3-Dihydroxy-3-methylpentanoate. (R)-2,3-Dihydroxy-3-methylpentanoate + NADP+ <=> (R)-3-Hydroxy-3-methyl-2-oxopentanoate + NADPH + H+ (R05068, EC 1.1.1.86). Catalysed by ketol-acid reductoisomerase: ilvC.
(9) (R)-2,3-Dihydroxy-3-methylpentanoate <=> (S)-3-Methyl-2-oxopentanoic acid. (R)-2,3-Dihydroxy-3-methylpentanoate <=> (S)-3-Methyl-2-oxopentanoic acid + H2O (R05070, EC 4.2.1.9). Catalysed by dihydroxy-acid dehydratase: ilvD.
(10) (S)-3-Methyl-2-oxopentanoic acid <=> L-Isoleucine. L-Isoleucine + 2-Oxoglutarate <=> (S)-3-Methyl-2-oxopentanoic acid + L-Glutamate (R02199, EC 2.6.1.42). Catalysed by branched-chain amino acid aminotransferase: CNQ82_12905.

## Riboflavin biosynthesis, plants and bacteria, GTP => riboflavin/FMN/FAD (module M00125, complete in this genome)
(1) GTP <=> 2,5-Diamino-6-(5-phospho-D-ribosylamino)pyrimidin-4(3H)-one. GTP + 4 H2O <=> Formate + 2,5-Diamino-6-(5-phospho-D-ribosylamino)pyrimidin-4(3H)-one + 2 Orthophosphate (R00425, EC 3.5.4.25). Catalysed by 3,4-dihydroxy 2-butanone 4-phosphate synthase / GTP cyclohydrolase II: ribA (CNQ82_08650).
(2) 2,5-Diamino-6-(5-phospho-D-ribosylamino)pyrimidin-4(3H)-one <=> 5-Amino-6-(5'-phosphoribosylamino)uracil. 2,5-Diamino-6-(5-phospho-D-ribosylamino)pyrimidin-4(3H)-one + H2O <=> 5-Amino-6-(5'-phosphoribosylamino)uracil + Ammonia (R03459, EC 3.5.4.26). Catalysed by diaminohydroxyphosphoribosylaminopyrimidine deaminase / 5-amino-6-(5-phosphoribosylamino)uracil reductase: ribD (CNQ82_08660).
(3) 5-Amino-6-(5'-phosphoribosylamino)uracil <=> 5-Amino-6-(5'-phospho-D-ribitylamino)uracil. 5-Amino-6-(5'-phospho-D-ribitylamino)uracil + NADP+ <=> 5-Amino-6-(5'-phosphoribosylamino)uracil + NADPH + H+ (R03458, EC 1.1.1.193). Catalysed by diaminohydroxyphosphoribosylaminopyrimidine deaminase / 5-amino-6-(5-phosphoribosylamino)uracil reductase: ribD.
(4) 5-Amino-6-(5'-phospho-D-ribitylamino)uracil <=> 5-Amino-6-(1-D-ribitylamino)uracil. 5-Amino-6-(5'-phospho-D-ribitylamino)uracil + H2O <=> 5-Amino-6-(1-D-ribitylamino)uracil + Orthophosphate (R07280, EC 3.1.3.104). Catalysed by 5-amino-6-(5-phospho-D-ribitylamino)uracil phosphatase: CNQ82_04640.
(5) New starting compound: D-Ribulose 5-phosphate <=> L-3,4-Dihydroxybutan-2-one 4-phosphate. D-Ribulose 5-phosphate <=> L-3,4-Dihydroxybutan-2-one 4-phosphate + Formate (R07281, EC 4.1.99.12). Catalysed by 3,4-dihydroxy 2-butanone 4-phosphate synthase / GTP cyclohydrolase II: ribA.
(6) 5-Amino-6-(1-D-ribitylamino)uracil + L-3,4-Dihydroxybutan-2-one 4-phosphate <=> 6,7-Dimethyl-8-(D-ribityl)lumazine. 5-Amino-6-(1-D-ribitylamino)uracil + L-3,4-Dihydroxybutan-2-one 4-phosphate <=> 6,7-Dimethyl-8-(D-ribityl)lumazine + 2 H2O + Orthophosphate (R04457, EC 2.5.1.78). Catalysed by 6,7-dimethyl-8-ribityllumazine synthase: CNQ82_08645.
(7) 6,7-Dimethyl-8-(D-ribityl)lumazine <=> Riboflavin. 2 6,7-Dimethyl-8-(D-ribityl)lumazine <=> Riboflavin + 5-Amino-6-(1-D-ribitylamino)uracil (R00066, EC 2.5.1.9). Catalysed by riboflavin synthase: CNQ82_08655.
(8) Riboflavin <=> FMN. ATP + Riboflavin <=> ADP + FMN (R00549, EC 2.7.1.26). Catalysed by riboflavin kinase / FMN adenylyltransferase: CNQ82_06395.
(9) FMN <=> FAD. ATP + FMN <=> Diphosphate + FAD (R00161, EC 2.7.7.2). Catalysed by riboflavin kinase / FMN adenylyltransferase: CNQ82_06395.

## Menaquinone biosynthesis, chorismate (+ polyprenyl-PP) => menaquinol (module M00116, complete in this genome)
(1) Chorismate <=> Isochorismate (R01717, EC 5.4.4.2). Catalysed by menaquinone-specific isochorismate synthase: CNQ82_04990.
(2) Isochorismate <=> 2-Succinyl-5-enolpyruvyl-6-hydroxy-3-cyclohexene-1-carboxylate. Isochorismate + 2-Oxoglutarate <=> 2-Succinyl-5-enolpyruvyl-6-hydroxy-3-cyclohexene-1-carboxylate + CO2 (R08165, EC 2.2.1.9). Catalysed by 2-succinyl-5-enolpyruvyl-6-hydroxy-3-cyclohexene-1-carboxylate synthase: menD (CNQ82_04995).
(3) 2-Succinyl-5-enolpyruvyl-6-hydroxy-3-cyclohexene-1-carboxylate <=> (1R,6R)-6-Hydroxy-2-succinylcyclohexa-2,4-diene-1-carboxylate. 2-Succinyl-5-enolpyruvyl-6-hydroxy-3-cyclohexene-1-carboxylate <=> (1R,6R)-6-Hydroxy-2-succinylcyclohexa-2,4-diene-1-carboxylate + Pyruvate (R08166, EC 4.2.99.20). Catalysed by 2-succinyl-6-hydroxy-2,4-cyclohexadiene-1-carboxylate synthase: menH (CNQ82_05000).
(4) (1R,6R)-6-Hydroxy-2-succinylcyclohexa-2,4-diene-1-carboxylate <=> 2-Succinylbenzoate. 2-Succinylbenzoate + H2O <=> (1R,6R)-6-Hydroxy-2-succinylcyclohexa-2,4-diene-1-carboxylate (R04031, EC 4.2.1.113). Catalysed by o-succinylbenzoate synthase: menC (CNQ82_08755).
(5) 2-Succinylbenzoate <=> 2-Succinylbenzoyl-CoA. ATP + 2-Succinylbenzoate + CoA <=> AMP + Diphosphate + 2-Succinylbenzoyl-CoA (R04030, EC 6.2.1.26). Catalysed by o-succinylbenzoate---CoA ligase: menE (CNQ82_08760).
(6) 2-Succinylbenzoyl-CoA <=> 1,4-Dihydroxy-2-naphthoyl-CoA. 2-Succinylbenzoyl-CoA <=> 1,4-Dihydroxy-2-naphthoyl-CoA + H2O (R07263, EC 4.1.3.36). Catalysed by naphthoate synthase: menB (CNQ82_05005).
(7) 1,4-Dihydroxy-2-naphthoyl-CoA <=> 1,4-Dihydroxy-2-naphthoate. 1,4-Dihydroxy-2-naphthoyl-CoA + H2O <=> 1,4-Dihydroxy-2-naphthoate + CoA (R07262, EC 3.1.2.28). Catalysed by 1,4-dihydroxy-2-naphthoyl-CoA hydrolase: CNQ82_04495.
(8) 1,4-Dihydroxy-2-naphthoate + all-trans-Polyprenyl diphosphate <=> Demethylmenaquinol. all-trans-Polyprenyl diphosphate + 1,4-Dihydroxy-2-naphthoate <=> Demethylmenaquinol + Diphosphate + CO2 (R10757, EC 2.5.1.74). Catalysed by 1,4-dihydroxy-2-naphthoate polyprenyltransferase: CNQ82_04985.
(9) Demethylmenaquinol <=> Menaquinol. Demethylmenaquinol + S-Adenosyl-L-methionine <=> Menaquinol + S-Adenosyl-L-homocysteine (R09736, EC 2.1.1.163). Catalysed by demethylmenaquinone methyltransferase / 2-methoxy-6-polyprenyl-1,4-benzoquinol methylase: CNQ82_07355.

## Tryptophan biosynthesis, chorismate => tryptophan (module M00023, complete in this genome)
(1) Chorismate <=> Anthranilate. Chorismate + Ammonia <=> Anthranilate + Pyruvate + H2O (R00985, EC 4.1.3.27). Catalysed by anthranilate synthase component I: CNQ82_06895; anthranilate synthase component II: CNQ82_06900. Alternatively: Chorismate + L-Glutamine <=> Anthranilate + Pyruvate + L-Glutamate (R00986, EC 4.1.3.27). Catalysed by anthranilate synthase component I: CNQ82_06895; anthranilate synthase component II: CNQ82_06900.
(2) Anthranilate <=> N-(5-Phospho-D-ribosyl)anthranilate. N-(5-Phospho-D-ribosyl)anthranilate + Diphosphate <=> Anthranilate + 5-Phospho-alpha-D-ribose 1-diphosphate (R01073, EC 2.4.2.18). Catalysed by anthranilate phosphoribosyltransferase: trpD (CNQ82_06905).
(3) N-(5-Phospho-D-ribosyl)anthranilate <=> 1-(2-Carboxyphenylamino)-1-deoxy-D-ribulose 5-phosphate (R03509, EC 5.3.1.24). Catalysed by phosphoribosylanthranilate isomerase: CNQ82_06915.
(4) 1-(2-Carboxyphenylamino)-1-deoxy-D-ribulose 5-phosphate <=> Indoleglycerol phosphate. 1-(2-Carboxyphenylamino)-1-deoxy-D-ribulose 5-phosphate <=> Indoleglycerol phosphate + CO2 + H2O (R03508, EC 4.1.1.48). Catalysed by indole-3-glycerol phosphate synthase: trpC (CNQ82_06910).
(5) Indoleglycerol phosphate <=> L-Tryptophan. L-Serine + Indoleglycerol phosphate <=> L-Tryptophan + D-Glyceraldehyde 3-phosphate + H2O (R02722, EC 4.2.1.20). Catalysed by tryptophan synthase alpha chain: CNQ82_06925; tryptophan synthase beta chain: trpB (CNQ82_06920).

## Threonine biosynthesis, aspartate => homoserine => threonine (module M00018, complete in this genome)
(1) L-Aspartate <=> 4-Phospho-L-aspartate. ATP + L-Aspartate <=> ADP + 4-Phospho-L-aspartate (R00480, EC 2.7.2.4). Catalysed by aspartate kinase: CNQ82_06685, CNQ82_07015.
(2) 4-Phospho-L-aspartate <=> L-Aspartate 4-semialdehyde. L-Aspartate 4-semialdehyde + Orthophosphate + NADP+ <=> 4-Phospho-L-aspartate + NADPH + H+ (R02291, EC 1.2.1.11). Catalysed by aspartate-semialdehyde dehydrogenase: CNQ82_07020.
(3) L-Aspartate 4-semialdehyde <=> L-Homoserine. L-Homoserine + NAD+ <=> L-Aspartate 4-semialdehyde + NADH + H+ (R01773, EC 1.1.1.3). Catalysed by homoserine dehydrogenase: CNQ82_06690. Alternatively: L-Homoserine + NADP+ <=> L-Aspartate 4-semialdehyde + NADPH + H+ (R01775, EC 1.1.1.3). Catalysed by homoserine dehydrogenase: CNQ82_06690.
(4) L-Homoserine <=> O-Phospho-L-homoserine. ATP + L-Homoserine <=> ADP + O-Phospho-L-homoserine (R01771, EC 2.7.1.39). Catalysed by homoserine kinase: CNQ82_06700.
(5) O-Phospho-L-homoserine <=> L-Threonine. O-Phospho-L-homoserine + H2O <=> L-Threonine + Orthophosphate (R01466, EC 4.2.3.1). Catalysed by threonine synthase: CNQ82_06695.

## Pantothenate biosynthesis, valine/L-aspartate => pantothenate (module M00119, complete in this genome)
(1) L-Valine <=> 3-Methyl-2-oxobutanoic acid. Reaction R01214 (CNQ82_12905), as in step 5 of module M00019.
(2) 3-Methyl-2-oxobutanoic acid <=> 2-Dehydropantoate. 5,10-Methylenetetrahydrofolate + 3-Methyl-2-oxobutanoic acid + H2O <=> Tetrahydrofolate + 2-Dehydropantoate (R01226, EC 2.1.2.11). Catalysed by 3-methyl-2-oxobutanoate hydroxymethyltransferase: panB (CNQ82_03220).
(3) 2-Dehydropantoate <=> (R)-Pantoate. (R)-Pantoate + NADP+ <=> 2-Dehydropantoate + NADPH + H+ (R02472, EC 1.1.1.169). Catalysed by 2-dehydropantoate 2-reductase: CNQ82_03030, CNQ82_03225.
(4) New starting compound: L-Aspartate <=> beta-Alanine. L-Aspartate <=> beta-Alanine + CO2 (R00489, EC 4.1.1.11). Catalysed by aspartate 1-decarboxylase: CNQ82_03210.
(5) (R)-Pantoate + beta-Alanine <=> Pantothenate. ATP + (R)-Pantoate + beta-Alanine <=> AMP + Diphosphate + Pantothenate (R02473, EC 6.3.2.1). Catalysed by pantoate--beta-alanine ligase: CNQ82_03215.

## Staphyloxanthin biosynthesis, bacteria, farnesyl-PP => staphyloxanthin (module M01038, complete in this genome)
(1) trans,trans-Farnesyl diphosphate <=> Presqualene diphosphate. 2 trans,trans-Farnesyl diphosphate <=> Diphosphate + Presqualene diphosphate (R00702, EC 2.5.1.96). Catalysed by 4,4'-diapophytoene synthase: CNQ82_01945.
(2) Presqualene diphosphate <=> 4,4'-Diapophytoene. Presqualene diphosphate <=> 4,4'-Diapophytoene + Diphosphate (R09793, EC 2.5.1.96). Catalysed by 4,4'-diapophytoene synthase: CNQ82_01945.
(3) 4,4'-Diapophytoene <=> 4,4'-Diaponeurosporene. 4,4'-Diapophytoene + 3 FAD <=> 4,4'-Diaponeurosporene + 3 FADH2 (R07653, EC 1.3.8.2). Catalysed by 4,4'-diapophytoene desaturase: crtI (CNQ82_01440).
(4) 4,4'-Diaponeurosporene => 4,4'-Diaponeurosporen-4-al. 4,4'-Diaponeurosporene + 2 Reduced acceptor + 2 Oxygen <=> 4,4'-Diaponeurosporen-4-al + 2 Acceptor + 3 H2O (R09727, EC 1.14.99.44). Catalysed by diapolycopene oxygenase: CNQ82_01430.
(5) 4,4'-Diaponeurosporen-4-al => 4,4'-Diaponeurosporenic acid. 4,4'-Diaponeurosporen-4-al + Reduced acceptor + Oxygen <=> 4,4'-Diaponeurosporenic acid + Acceptor + H2O (R09728, EC 1.2.99.-). Catalysed by 4,4'-diapolycopenoate synthase / 4,4'-diaponeurosporenal dehydrogenase: CNQ82_09420; diapolycopene oxygenase: CNQ82_01430.
(6) 4,4'-Diaponeurosporenic acid <=> Glucosyl-4,4'-diaponeurosporenoate (R07655, EC 2.4.1.-). Catalysed by 4,4'-diaponeurosporenoate glycosyltransferase: CNQ82_01435.
(7) Glucosyl-4,4'-diaponeurosporenoate <=> Staphyloxanthin (R07656, EC 2.3.1.-). Catalysed by glycosyl-4,4'-diaponeurosporenoate acyltransferase: CNQ82_01425.

## Leucine biosynthesis, 2-oxoisovalerate => 2-oxoisocaproate (module M00432, complete in this genome)
(1) 3-Methyl-2-oxobutanoic acid + Acetyl-CoA <=> alpha-Isopropylmalate. alpha-Isopropylmalate + CoA <=> Acetyl-CoA + 3-Methyl-2-oxobutanoic acid + H2O (R01213, EC 2.3.3.13). Catalysed by 2-isopropylmalate synthase: CNQ82_09710.
(2) alpha-Isopropylmalate <=> (2R,3S)-3-Isopropylmalate. alpha-Isopropylmalate <=> 2-Isopropylmaleate + H2O (R03968, EC 4.2.1.33). Catalysed by 3-isopropylmalate/(R)-2-methylmalate dehydratase large subunit: leuC (CNQ82_09720); 3-isopropylmalate/(R)-2-methylmalate dehydratase small subunit: leuD (CNQ82_09725). Then: (2R,3S)-3-Isopropylmalate <=> 2-Isopropylmaleate + H2O (R04001, EC 4.2.1.33). Catalysed by 3-isopropylmalate/(R)-2-methylmalate dehydratase large subunit: leuC; 3-isopropylmalate/(R)-2-methylmalate dehydratase small subunit: leuD.
(3) (2R,3S)-3-Isopropylmalate => 4-Methyl-2-oxopentanoate. (2R,3S)-3-Isopropylmalate + NAD+ <=> (2S)-2-Isopropyl-3-oxosuccinate + NADH + H+ (R04426, EC 1.1.1.85). Catalysed by 3-isopropylmalate dehydrogenase: leuB (CNQ82_09715). Then: 4-Methyl-2-oxopentanoate + CO2 <=> (2S)-2-Isopropyl-3-oxosuccinate (R01652). Non-enzymatic.

## C10-C20 isoprenoid biosynthesis, bacteria (module M00364, complete in this genome)
(1) Dimethylallyl diphosphate + Isopentenyl diphosphate <=> Geranyl diphosphate. Dimethylallyl diphosphate + Isopentenyl diphosphate <=> Diphosphate + Geranyl diphosphate (R01658, EC 2.5.1.1). Catalysed by geranylgeranyl diphosphate synthase, type II: CNQ82_07560.
(2) Geranyl diphosphate + Isopentenyl diphosphate <=> trans,trans-Farnesyl diphosphate. Geranyl diphosphate + Isopentenyl diphosphate <=> Diphosphate + trans,trans-Farnesyl diphosphate (R02003, EC 2.5.1.10). Catalysed by geranylgeranyl diphosphate synthase, type II: CNQ82_07560.
(3) trans,trans-Farnesyl diphosphate + Isopentenyl diphosphate <=> Geranylgeranyl diphosphate. trans,trans-Farnesyl diphosphate + Isopentenyl diphosphate <=> Diphosphate + Geranylgeranyl diphosphate (R02061, EC 2.5.1.29). Catalysed by geranylgeranyl diphosphate synthase, type II: CNQ82_07560.

## Staphyloferrin A biosynthesis, L-ornithine => staphyloferrin A (module M00876, complete in this genome)
(1) L-Ornithine <=> D-Ornithine (R00672, EC 5.1.1.12). Catalysed by ornithine racemase: CNQ82_10370.
(2) D-Ornithine + Citrate <=> N5-Citryl-D-ornithine. D-Ornithine + Citrate + ATP <=> N5-Citryl-D-ornithine + AMP + Diphosphate (R12353, EC 6.3.2.58). Catalysed by D-ornithine---citrate ligase: CNQ82_10385.
(3) N5-Citryl-D-ornithine + Citrate <=> Staphyloferrin A. N5-Citryl-D-ornithine + Citrate + ATP <=> Staphyloferrin A + AMP + Diphosphate (R12354, EC 6.3.2.57). Catalysed by staphyloferrin A synthase: CNQ82_10375.

## Cysteine biosynthesis, serine => cysteine (module M00021, complete in this genome)
(1) L-Serine <=> O-Acetyl-L-serine. L-Serine + Acetyl-CoA <=> O-Acetyl-L-serine + CoA (R00586, EC 2.3.1.30). Catalysed by serine O-acetyltransferase: cysE (CNQ82_00080), cysE (CNQ82_13045).
(2) O-Acetyl-L-serine + Hydrogen sulfide <=> L-Cysteine. O-Acetyl-L-serine + Hydrogen sulfide <=> L-Cysteine + Acetate (R00897, EC 2.5.1.47). Catalysed by cysteine synthase: cysK (CNQ82_00265).

## Histidine biosynthesis, PRPP => histidine (module M00026, partly present)
(1) 5-Phospho-alpha-D-ribose 1-diphosphate <=> 1-(5-Phospho-D-ribosyl)-ATP. 1-(5-Phospho-D-ribosyl)-ATP + Diphosphate <=> ATP + 5-Phospho-alpha-D-ribose 1-diphosphate (R01071, EC 2.4.2.17). Catalysed by ATP phosphoribosyltransferase: CNQ82_04910.
(2) 1-(5-Phospho-D-ribosyl)-ATP <=> Phosphoribosyl-AMP. 1-(5-Phospho-D-ribosyl)-ATP + H2O <=> Phosphoribosyl-AMP + Diphosphate (R04035, EC 3.6.1.31). Catalysed by phosphoribosyl-AMP cyclohydrolase / phosphoribosyl-ATP pyrophosphohydrolase: CNQ82_04875.
(3) Phosphoribosyl-AMP <=> 5-(5-Phospho-D-ribosylaminoformimino)-1-(5-phosphoribosyl)-imidazole-4-carboxamide. Phosphoribosyl-AMP + H2O <=> 5-(5-Phospho-D-ribosylaminoformimino)-1-(5-phosphoribosyl)-imidazole-4-carboxamide (R04037, EC 3.5.4.19). Catalysed by phosphoribosyl-AMP cyclohydrolase / phosphoribosyl-ATP pyrophosphohydrolase: CNQ82_04875.
(4) 5-(5-Phospho-D-ribosylaminoformimino)-1-(5-phosphoribosyl)-imidazole-4-carboxamide <=> N-(5'-Phospho-D-1'-ribulosylformimino)-5-amino-1-(5''-phospho-D-ribosyl)-4-imidazolecarboxamide (R04640, EC 5.3.1.16). Catalysed by phosphoribosylformimino-5-aminoimidazole carboxamide ribotide isomerase: CNQ82_04885.
(5) N-(5'-Phospho-D-1'-ribulosylformimino)-5-amino-1-(5''-phospho-D-ribosyl)-4-imidazolecarboxamide <=> D-erythro-1-(Imidazol-4-yl)glycerol 3-phosphate. N-(5'-Phospho-D-1'-ribulosylformimino)-5-amino-1-(5''-phospho-D-ribosyl)-4-imidazolecarboxamide + L-Glutamine <=> D-erythro-1-(Imidazol-4-yl)glycerol 3-phosphate + 1-(5'-Phosphoribosyl)-5-amino-4-imidazolecarboxamide + L-Glutamate (R04558, EC 4.3.2.10). Catalysed by imidazole glycerol-phosphate synthase subunit HisF: hisF (CNQ82_04880); imidazole glycerol-phosphate synthase subunit HisH: hisH (CNQ82_04890).
(6) D-erythro-1-(Imidazol-4-yl)glycerol 3-phosphate <=> 3-(Imidazol-4-yl)-2-oxopropyl phosphate. D-erythro-1-(Imidazol-4-yl)glycerol 3-phosphate <=> 3-(Imidazol-4-yl)-2-oxopropyl phosphate + H2O (R03457, EC 4.2.1.19). Catalysed by imidazoleglycerol-phosphate dehydratase: hisB (CNQ82_04895).
(7) 3-(Imidazol-4-yl)-2-oxopropyl phosphate <=> L-Histidinol phosphate. L-Histidinol phosphate + 2-Oxoglutarate <=> 3-(Imidazol-4-yl)-2-oxopropyl phosphate + L-Glutamate (R03243, EC 2.6.1.9). Catalysed by histidinol-phosphate aminotransferase: hisC (CNQ82_03540), CNQ82_04900.
(8) L-Histidinol phosphate <=> L-Histidinol. Reaction R03013. No gene is listed for this step.
(9) L-Histidinol <=> L-Histidinal. L-Histidinol + NAD+ <=> L-Histidinal + NADH + H+ (R03012, EC 1.1.1.23). Catalysed by histidinol dehydrogenase: CNQ82_04905.
(10) L-Histidinal <=> L-Histidine. L-Histidinal + H2O + NAD+ <=> L-Histidine + NADH + H+ (R01163, EC 1.1.1.23). Catalysed by histidinol dehydrogenase: CNQ82_04905.

## Heme biosynthesis, plants and bacteria, glutamate => heme (module M00121, partly present)
(1) L-Glutamate <=> L-Glutamyl-tRNA(Glu). Reaction R05578. No gene is listed for this step.
(2) L-Glutamyl-tRNA(Glu) <=> (S)-4-Amino-5-oxopentanoate. L-Glutamyl-tRNA(Glu) + NADPH + H+ <=> (S)-4-Amino-5-oxopentanoate + tRNA(Glu) + NADP+ (R04109, EC 1.2.1.70). Catalysed by glutamyl-tRNA reductase: CNQ82_08200.
(3) (S)-4-Amino-5-oxopentanoate <=> 5-Aminolevulinate. 5-Aminolevulinate <=> (S)-4-Amino-5-oxopentanoate (R02272, EC 5.4.3.8). Catalysed by glutamate-1-semialdehyde 2,1-aminomutase: hemL (CNQ82_08175), CNQ82_09165.
(4) 5-Aminolevulinate <=> Porphobilinogen. 2 5-Aminolevulinate <=> Porphobilinogen + 2 H2O (R00036, EC 4.2.1.24). Catalysed by porphobilinogen synthase: hemB (CNQ82_08180).
(5) Porphobilinogen <=> Hydroxymethylbilane. 4 Porphobilinogen + H2O <=> Hydroxymethylbilane + 4 Ammonia (R00084, EC 2.5.1.61). Catalysed by hydroxymethylbilane synthase: CNQ82_08190.
(6) Hydroxymethylbilane <=> Uroporphyrinogen III. Hydroxymethylbilane <=> Uroporphyrinogen III + H2O (R03165, EC 4.2.1.75). Catalysed by uroporphyrinogen-III synthase: CNQ82_08185.
(7) Uroporphyrinogen III <=> Coproporphyrinogen III. Uroporphyrinogen III <=> Coproporphyrinogen III + 4 CO2 (R03197, EC 4.1.1.37). Catalysed by uroporphyrinogen decarboxylase: hemE (CNQ82_08870).
(8) Coproporphyrinogen III <=> Protoporphyrinogen IX. Reaction R03220 or R06895. No gene is listed for this step.
(9) Protoporphyrinogen IX => Protoporphyrin. Protoporphyrinogen IX + 3 Acceptor <=> Protoporphyrin + 3 Reduced acceptor (R12605, EC 1.3.99.-). Catalysed by protoporphyrinogen IX oxidase: CNQ82_02670.
(10) Protoporphyrin <=> Heme. Protoporphyrin + Fe2+ <=> Heme + 2 H+ (R00310, EC 4.98.1.1). Catalysed by protoporphyrin/coproporphyrin ferrochelatase: hemH (CNQ82_08865).

## Siroheme biosynthesis, glutamyl-tRNA => siroheme (module M00846, partly present)
(1) L-Glutamyl-tRNA(Glu) <=> (S)-4-Amino-5-oxopentanoate. Reaction R04109 (CNQ82_08200), as in step 2 of module M00121.
(2) (S)-4-Amino-5-oxopentanoate <=> 5-Aminolevulinate. Reaction R02272 (hemL, CNQ82_09165), as in step 3 of module M00121.
(3) 5-Aminolevulinate <=> Porphobilinogen. Reaction R00036 (hemB), as in step 4 of module M00121.
(4) Porphobilinogen <=> Hydroxymethylbilane. Reaction R00084 (CNQ82_08190), as in step 5 of module M00121.
(5) Hydroxymethylbilane <=> Uroporphyrinogen III. Reaction R03165 (CNQ82_08185), as in step 6 of module M00121.
(6) Uroporphyrinogen III <=> Precorrin 2. 2 S-Adenosyl-L-methionine + Uroporphyrinogen III <=> 2 S-Adenosyl-L-homocysteine + Precorrin 2 (R03194, EC 2.1.1.107). Catalysed by uroporphyrin-III C-methyltransferase: cobA (CNQ82_00745), cobA (CNQ82_11460).
(7) Precorrin 2 <=> Sirohydrochlorin. Precorrin 2 + NAD+ <=> Sirohydrochlorin + NADH + H+ (R03947, EC 1.3.1.76). Catalysed by precorrin-2 dehydrogenase: CNQ82_11475.
(8) Sirohydrochlorin <=> Siroheme. Reaction R02864. No gene is listed for this step.

## Lysine biosynthesis, DAP aminotransferase pathway, aspartate => lysine (module M00527, partly present)
(1) L-Aspartate <=> 4-Phospho-L-aspartate. Reaction R00480 (CNQ82_06685, CNQ82_07015), as in step 1 of module M00018.
(2) 4-Phospho-L-aspartate <=> L-Aspartate 4-semialdehyde. Reaction R02291 (CNQ82_07020), as in step 2 of module M00018.
(3) L-Aspartate 4-semialdehyde <=> (2S,4S)-4-Hydroxy-2,3,4,5-tetrahydrodipicolinate. L-Aspartate 4-semialdehyde + Pyruvate <=> (2S,4S)-4-Hydroxy-2,3,4,5-tetrahydrodipicolinate + H2O (R10147, EC 4.3.3.7). Catalysed by 4-hydroxy-tetrahydrodipicolinate synthase: CNQ82_07025.
(4) (2S,4S)-4-Hydroxy-2,3,4,5-tetrahydrodipicolinate <=> 2,3,4,5-Tetrahydrodipicolinate. 2,3,4,5-Tetrahydrodipicolinate + NAD+ + H2O <=> (2S,4S)-4-Hydroxy-2,3,4,5-tetrahydrodipicolinate + NADH + H+ (R04198, EC 1.17.1.8). Catalysed by 4-hydroxy-tetrahydrodipicolinate reductase: CNQ82_07030. Alternatively: 2,3,4,5-Tetrahydrodipicolinate + NADP+ + H2O <=> (2S,4S)-4-Hydroxy-2,3,4,5-tetrahydrodipicolinate + NADPH + H+ (R04199, EC 1.17.1.8). Catalysed by 4-hydroxy-tetrahydrodipicolinate reductase: CNQ82_07030.
(5) 2,3,4,5-Tetrahydrodipicolinate <=> LL-2,6-Diaminoheptanedioate. Reaction R07613. No gene is listed for this step.
(6) LL-2,6-Diaminoheptanedioate <=> meso-2,6-Diaminoheptanedioate. Reaction R02735. No gene is listed for this step.
(7) meso-2,6-Diaminoheptanedioate <=> L-Lysine. meso-2,6-Diaminoheptanedioate <=> L-Lysine + CO2 (R00451, EC 4.1.1.20). Catalysed by diaminopimelate decarboxylase: lysA (CNQ82_07050).

## Shikimate pathway, phosphoenolpyruvate + erythrose-4P => chorismate (module M00022, partly present)
(1) Phosphoenolpyruvate + D-Erythrose 4-phosphate <=> 2-Dehydro-3-deoxy-D-arabino-heptonate 7-phosphate. Phosphoenolpyruvate + D-Erythrose 4-phosphate + H2O <=> 2-Dehydro-3-deoxy-D-arabino-heptonate 7-phosphate + Orthophosphate (R01826, EC 2.5.1.54). Catalysed by 3-deoxy-7-phosphoheptulonate synthase / chorismate mutase: aroF (CNQ82_08510).
(2) 2-Dehydro-3-deoxy-D-arabino-heptonate 7-phosphate <=> 3-Dehydroquinate. 2-Dehydro-3-deoxy-D-arabino-heptonate 7-phosphate <=> 3-Dehydroquinate + Orthophosphate (R03083, EC 4.2.3.4). Catalysed by 3-dehydroquinate synthase: CNQ82_07335.
(3) 3-Dehydroquinate <=> 3-Dehydroshikimate. 3-Dehydroquinate <=> 3-Dehydroshikimate + H2O (R03084, EC 4.2.1.10). Catalysed by 3-dehydroquinate dehydratase I: CNQ82_03955.
(4) 3-Dehydroshikimate <=> Shikimate. Shikimate + NADP+ <=> 3-Dehydroshikimate + NADPH + H+ (R02413, EC 1.1.1.25). Catalysed by shikimate dehydrogenase: aroE (CNQ82_07920).
(5) Shikimate <=> Shikimate 3-phosphate. Reaction R02412. No gene is listed for this step.
(6) Shikimate 3-phosphate <=> 5-O-(1-Carboxyvinyl)-3-phosphoshikimate. Phosphoenolpyruvate + Shikimate 3-phosphate <=> Orthophosphate + 5-O-(1-Carboxyvinyl)-3-phosphoshikimate (R03460, EC 2.5.1.19). Catalysed by 3-phosphoshikimate 1-carboxyvinyltransferase: aroA (CNQ82_07330).
(7) 5-O-(1-Carboxyvinyl)-3-phosphoshikimate <=> Chorismate. 5-O-(1-Carboxyvinyl)-3-phosphoshikimate <=> Chorismate + Orthophosphate (R01714, EC 4.2.3.5). Catalysed by chorismate synthase: CNQ82_07340.

## C5 isoprenoid biosynthesis, mevalonate pathway (module M00095, partly present)
(1) Acetyl-CoA <=> Acetoacetyl-CoA. 2 Acetyl-CoA <=> CoA + Acetoacetyl-CoA (R00238, EC 2.3.1.16, 2.3.1.9). Catalysed by acetyl-CoA C-acetyltransferase: CNQ82_03100, CNQ82_11410; acetyl-CoA acyltransferase: CNQ82_01345.
(2) Acetoacetyl-CoA + Acetyl-CoA <=> (S)-3-Hydroxy-3-methylglutaryl-CoA. (S)-3-Hydroxy-3-methylglutaryl-CoA + CoA <=> Acetyl-CoA + H2O + Acetoacetyl-CoA (R01978, EC 2.3.3.10). Catalysed by hydroxymethylglutaryl-CoA synthase: CNQ82_11415.
(3) (S)-3-Hydroxy-3-methylglutaryl-CoA <=> (R)-Mevalonate. Reaction R02082. No gene is listed for this step.
(4) (R)-Mevalonate <=> (R)-5-Phosphomevalonate. ATP + (R)-Mevalonate <=> ADP + (R)-5-Phosphomevalonate (R02245, EC 2.7.1.36). Catalysed by mevalonate kinase: mvk (CNQ82_12750).
(5) (R)-5-Phosphomevalonate <=> (R)-5-Diphosphomevalonate. ATP + (R)-5-Phosphomevalonate <=> ADP + (R)-5-Diphosphomevalonate (R03245, EC 2.7.4.2). Catalysed by phosphomevalonate kinase: CNQ82_12740.
(6) (R)-5-Diphosphomevalonate <=> Isopentenyl diphosphate. ATP + (R)-5-Diphosphomevalonate <=> ADP + Orthophosphate + Isopentenyl diphosphate + CO2 (R01121, EC 4.1.1.33). Catalysed by diphosphomevalonate decarboxylase: mvaD (CNQ82_12745).
(7) Isopentenyl diphosphate <=> Dimethylallyl diphosphate (R01123, EC 5.3.3.2). Catalysed by isopentenyl-diphosphate Delta-isomerase: CNQ82_11230.

## Ornithine-ammonia cycle (module M00978, partly present)
(1) Ammonia <=> L-Glutamine. ATP + L-Glutamate + Ammonia <=> ADP + Orthophosphate + L-Glutamine (R00253, EC 6.3.1.2). Catalysed by glutamine synthetase: CNQ82_01590, glnA (CNQ82_06630).
(2) L-Glutamine <=> Carbamoyl phosphate. 2 ATP + L-Glutamine + HCO3- + H2O <=> 2 ADP + Orthophosphate + L-Glutamate + Carbamoyl phosphate (R00575, EC 6.3.5.5). Catalysed by carbamoyl-phosphate synthase large subunit: CNQ82_05910; carbamoyl-phosphate synthase small subunit: CNQ82_05905.
(3) Carbamoyl phosphate <=> L-Citrulline. Carbamoyl phosphate + L-Ornithine <=> Orthophosphate + L-Citrulline (R01398, EC 2.1.3.3). Catalysed by ornithine carbamoyltransferase: argF (CNQ82_00910), argF (CNQ82_02195), argF (CNQ82_02230).
(4) L-Citrulline <=> N-(L-Arginino)succinate. ATP + L-Citrulline + L-Aspartate <=> AMP + Diphosphate + N-(L-Arginino)succinate (R01954, EC 6.3.4.5). Catalysed by argininosuccinate synthase: CNQ82_04590.
(5) N-(L-Arginino)succinate <=> L-Arginine. N-(L-Arginino)succinate <=> Fumarate + L-Arginine (R01086, EC 4.3.2.1). Catalysed by argininosuccinate lyase: argH (CNQ82_04585).
(6) L-Arginine <=> CO2 + Ammonia. Reaction R13308. No gene is listed for this step.

## Glyoxylate cycle (module M00012, partly present)
(1) Acetyl-CoA + Oxaloacetate <=> Citrate. Citrate + CoA <=> Acetyl-CoA + H2O + Oxaloacetate (R00351, EC 2.3.3.1, 2.3.3.5). Catalysed by citrate synthase: CNQ82_08305.
(2) Citrate <=> cis-Aconitate. Citrate <=> cis-Aconitate + H2O (R01325, EC 4.2.1.3). Catalysed by aconitate hydratase: acnA (CNQ82_06790).
(3) cis-Aconitate <=> Isocitrate. Isocitrate <=> cis-Aconitate + H2O (R01900, EC 4.2.1.3). Catalysed by aconitate hydratase: acnA.
(4) Isocitrate <=> Glyoxylate. Reaction R00479. No gene is listed for this step.
(5) Acetyl-CoA + Glyoxylate => (S)-Malate. Reaction R00472 or R00473 then R10612. No gene is listed for this step.
(6) (S)-Malate <=> Oxaloacetate. (S)-Malate + NAD+ <=> Oxaloacetate + NADH + H+ (R00342, EC 1.1.1.37). Catalysed by malate dehydrogenase: mdh (CNQ82_12340).

## Phenylalanine biosynthesis, chorismate => phenylpyruvate => phenylalanine (module M00024, partly present)
(1) Chorismate <=> Prephenate (R01715, EC 5.4.99.5). Catalysed by chorismate mutase: CNQ82_08100; 3-deoxy-7-phosphoheptulonate synthase / chorismate mutase: aroF.
(2) Prephenate <=> Phenylpyruvate. Prephenate <=> Phenylpyruvate + H2O + CO2 (R01373, EC 4.2.1.51). Catalysed by prephenate dehydratase: CNQ82_09410.
(3) Phenylpyruvate <=> L-Phenylalanine. L-Phenylalanine + 2-Oxoglutarate <=> Phenylpyruvate + L-Glutamate (R00694, EC 2.6.1.9). Catalysed by histidinol-phosphate aminotransferase: hisC, CNQ82_04900.

## Further reactions
* 3-Oxo-OPC8-CoA <=> OPC6-CoA. OPC6-CoA + Acetyl-CoA <=> CoA + 3-Oxo-OPC8-CoA (R07891, EC 2.3.1.16). Catalysed by acetyl-CoA acyltransferase: CNQ82_01345.
* 3-Oxo-OPC6-CoA <=> OPC4-CoA. OPC4-CoA + Acetyl-CoA <=> CoA + 3-Oxo-OPC6-CoA (R07895, EC 2.3.1.16). Catalysed by acetyl-CoA acyltransferase: CNQ82_01345.
* 3-Oxo-OPC4-CoA <=> (+)-7-Isojasmonic acid CoA. (+)-7-Isojasmonic acid CoA + Acetyl-CoA <=> CoA + 3-Oxo-OPC4-CoA (R07899, EC 2.3.1.16). Catalysed by acetyl-CoA acyltransferase: CNQ82_01345.
* (S)-3-Hydroxy-3-methylglutaryl-CoA <=> (R)-Mevalonate. (R)-Mevalonate + CoA + 2 NAD+ <=> (S)-3-Hydroxy-3-methylglutaryl-CoA + 2 NADH + 2 H+ (R02081, EC 1.1.1.88). Catalysed by hydroxymethylglutaryl-CoA reductase: CNQ82_11405.
* 2-Phosphoglycolate <=> Glycolate. 2-Phosphoglycolate + H2O <=> Glycolate + Orthophosphate (R01334, EC 3.1.3.18). Catalysed by phosphoglycolate phosphatase: CNQ82_12895.
* Hydrogen peroxide <=> Oxygen. 2 Hydrogen peroxide <=> Oxygen + 2 H2O (R00009, EC 1.11.1.6). Catalysed by catalase: CNQ82_01675, CNQ82_02420.
* Glycine <=> L-Serine. 5,10-Methylenetetrahydrofolate + Glycine + H2O <=> Tetrahydrofolate + L-Serine (R00945, EC 2.1.2.1). Catalysed by glycine hydroxymethyltransferase: CNQ82_10000.
* Hydroxypyruvate <=> D-Glycerate. D-Glycerate + NAD+ <=> Hydroxypyruvate + NADH + H+ (R01388, EC 1.1.1.26). Catalysed by glyoxylate reductase: CNQ82_04410.
* Glycine <=> Ammonia. Glycine + Tetrahydrofolate + NAD+ <=> 5,10-Methylenetetrahydrofolate + Ammonia + CO2 + NADH + H+ (R01221, EC 1.4.1.27). Catalysed by glycine cleavage system P protein (glycine dehydrogenase) subunit 1: CNQ82_07630; glycine cleavage system P protein (glycine dehydrogenase) subunit 2: CNQ82_07625; dihydrolipoyl dehydrogenase: lpdA (CNQ82_02185), lpdA (CNQ82_05335), lpdA (CNQ82_07535); glycine cleavage system T protein (aminomethyltransferase): gcvT (CNQ82_07635); glycine cleavage system H protein: gcvH (CNQ82_03975).
* 2-Methoxy-6-all-trans-polyprenyl-1,4-benzoquinol <=> 5-Methoxy-2-methyl-3-(all-trans-polyprenyl)benzene-1,4-diol. S-Adenosyl-L-methionine + 2-Methoxy-6-all-trans-polyprenyl-1,4-benzoquinol <=> S-Adenosyl-L-homocysteine + 5-Methoxy-2-methyl-3-(all-trans-polyprenyl)benzene-1,4-diol (R09737, EC 2.1.1.201). Catalysed by demethylmenaquinone methyltransferase / 2-methoxy-6-polyprenyl-1,4-benzoquinol methylase: CNQ82_07355.
* D-Fructose 6-phosphate <=> D-Mannose 6-phosphate. D-Mannose 6-phosphate <=> D-Fructose 6-phosphate (R00772, EC 5.3.1.8). Catalysed by mannose-6-phosphate isomerase: CNQ82_10155.
* 4-(Cytidine 5'-diphospho)-2-C-methyl-D-erythritol <=> 2-Phospho-4-(cytidine 5'-diphospho)-2-C-methyl-D-erythritol. 4-(Cytidine 5'-diphospho)-2-C-methyl-D-erythritol + ATP <=> 2-Phospho-4-(cytidine 5'-diphospho)-2-C-methyl-D-erythritol + ADP (R05634, EC 2.7.1.148). Catalysed by 4-diphosphocytidyl-2-C-methyl-D-erythritol kinase: CNQ82_00360.
* Anthraniloyl-CoA <=> 2-Methylquinolin-4-ol. Anthraniloyl-CoA + 2 Malonyl-CoA <=> 2-Methylquinolin-4-ol + 3 CO2 + 3 CoA (R12049, EC 2.3.1.-). Catalysed by acyl carrier protein: CNQ82_06140.
* Indoleglycerol phosphate <=> Indole. Indoleglycerol phosphate <=> Indole + D-Glyceraldehyde 3-phosphate (R02340, EC 4.2.1.20). Catalysed by tryptophan synthase alpha chain: CNQ82_06925; tryptophan synthase beta chain: trpB.
* L-Methionine <=> S-Adenosyl-L-methionine. Orthophosphate + Diphosphate + S-Adenosyl-L-methionine <=> ATP + L-Methionine + H2O (R00177, EC 2.5.1.6). Catalysed by S-adenosylmethionine synthetase: CNQ82_08730.
* L-Tryptophan <=> Tryptamine. L-Tryptophan <=> Tryptamine + CO2 (R00685, EC 4.1.1.105, 4.1.1.28). Catalysed by aromatic-L-amino-acid/L-tryptophan decarboxylase: CNQ82_01155.
* Fe-coproporphyrin III <=> Heme. Fe-coproporphyrin III + 2 Hydrogen peroxide <=> Heme + 2 CO2 + 4 H2O (R11522, EC 1.3.98.5). Catalysed by hydrogen peroxide-dependent heme synthase: CNQ82_12765.
* L-Arogenate <=> L-Phenylalanine. L-Arogenate <=> L-Phenylalanine + H2O + CO2 (R00691, EC 4.2.1.51). Catalysed by prephenate dehydratase: CNQ82_09410.
* trans,trans-Farnesyl diphosphate <=> di-trans,poly-cis-Undecaprenyl diphosphate. trans,trans-Farnesyl diphosphate + 8 Isopentenyl diphosphate <=> di-trans,poly-cis-Undecaprenyl diphosphate + 8 Diphosphate (R06447, EC 2.5.1.31). Catalysed by undecaprenyl diphosphate synthase: CNQ82_06330.
* trans,trans-Farnesyl diphosphate <=> all-trans-Heptaprenyl diphosphate. trans,trans-Farnesyl diphosphate + 4 Isopentenyl diphosphate <=> all-trans-Heptaprenyl diphosphate + 4 Diphosphate (R09247, EC 2.5.1.30). Catalysed by heptaprenyl diphosphate synthase component 1: CNQ82_07360; heptaprenyl diphosphate synthase component 2: CNQ82_07350.
* Acyl-carrier protein + Malonyl-CoA <=> Malonyl-[acyl-carrier protein]. Malonyl-CoA + Acyl-carrier protein <=> CoA + Malonyl-[acyl-carrier protein] (R01626, EC 2.3.1.39). Catalysed by [acyl-carrier-protein] S-malonyltransferase: fabD (CNQ82_06130).
